Brachypodium_distachyon_SEED_model (dengxiao01/model_contorl): Riboflavin metabolism
Organism: Brachypodium distachyon
15 reactions and 8 genes.
The model file names no subsystems; reactions are grouped by the subsystem or pathway that their identifiers have in BiGG, VMH, KEGG or MetaCyc, so a group may be only a fragment of its pathway.

reaction | equation | compartment | EC | gene rule | PMID
FAD nucleotidohydrolase | H2O + FAD → AMP + FMN + 2 H+ | cytosol_0 | 3.6.1.18, 3.6.1.9 | unknown gene | -
ATP:FMN adenylyltransferase | ATP + FMN ⇌ PPi + FAD | cytosol_0 | 2.7.7.2 | Bradi2g09380.1 | -
Riboflavin-5-phosphate phosphohydrolase (acid optimum) | H2O + FMN ⇌ Phosphate + Riboflavin | cytosol_0 | 3.1.3.-, 3.1.3.102, 3.1.3.2 | unknown gene | -
ATP:riboflavin 5'-phosphotransferase | ATP + Riboflavin → ADP + FMN + H+ | cytosol_0 | 2.7.1.26 | Bradi5g24050.1 | -
FAD nucleotidohydrolase | H2O + FAD → AMP + FMN + 2 H+ | stroma_0 | 3.6.1.18, 3.6.1.9 | unknown gene | -
ATP:FMN adenylyltransferase | ATP + FMN ⇌ PPi + FAD | stroma_0 | 2.7.7.2 | unknown gene | -
Riboflavin-5-phosphate phosphohydrolase (acid optimum) | H2O + FMN ⇌ Phosphate + Riboflavin | stroma_0 | 3.1.3.-, 3.1.3.102, 3.1.3.2 | unknown gene | -
ATP:riboflavin 5'-phosphotransferase | ATP + Riboflavin → ADP + FMN + H+ | stroma_0 | 2.7.1.26 | Bradi5g24050.1 | -
GTP 7 8 8 9 dihydrolase diphosphate forming d0 | 3 H2O + GTP → PPi + Formate + 3 H+ + 2,5-Diamino-6-(5'-phosphoribosylamino)-4-pyrimidineone | stroma_0 | 3.5.4.25 | Bradi3g38570.1 or Bradi3g46520.2 or Bradi3g46530.1 or Bradi2g23220.1 | -
2 5 Diamino 6 hydroxy 4 5 phosphoribosylamino pyrimidine 2 aminohydrolase d0 | H2O + H+ + 2,5-Diamino-6-(5'-phosphoribosylamino)-4-pyrimidineone → NH3 + 5-Amino-6--5-phosphoribosylaminouracil | stroma_0 | 3.5.4.26 | Bradi3g43370.2 | -
5-amino-6-(5-phosphoribitylamino)uracil:NADP+ 1'-oxidoreductase | NADP + 5-Amino-6--5-phosphoribitylaminouracil ⇌ NADPH + H+ + 5-Amino-6--5-phosphoribosylaminouracil | stroma_0 | 1.1.1.193 | Bradi3g43370.2 | -
pyrimidine phosphatase | H2O + 5-Amino-6--5-phosphoribitylaminouracil ⇌ Phosphate + 4--1-D-Ribitylamino-5-aminouracil | stroma_0 | 3.1.3.-, 3.1.3.104 | unknown gene | -
5 amino 6 D ribitylaminouracil butanedionetransferase d0 | 4--1-D-Ribitylamino-5-aminouracil + 3-4-dihydroxy-2-butanone4-phosphate ⇌ 2 H2O + Phosphate + H+ + 6-7-Dimethyl-8--1-D-ribityllumazine | stroma_0 | 2.5.1.78 | Bradi3g48435.1 | -
6 7 Dimethyl 8 1 D ribityllumazine 6 7 dimethyl 8 1 D ribityllumazine 2 3 butanediyltransferase d0 | H+ + 2 6-7-Dimethyl-8--1-D-ribityllumazine → Riboflavin + 4--1-D-Ribitylamino-5-aminouracil | stroma_0 | 2.5.1.9 | unknown gene | -
D ribulose 5 phosphate formate lyase L 3 4 dihydroxybutan 2 one 4 phosphate forming d0 | D-Ribulose5-phosphate → Formate + H+ + 3-4-dihydroxy-2-butanone4-phosphate | stroma_0 | 4.1.99.12 | Bradi3g38570.1 or Bradi3g46520.2 or Bradi3g46530.1 or Bradi2g23220.1 | -

Genes: Bradi2g09380.1, Bradi3g38570.1, Bradi3g46520.2, Bradi3g46530.1, Bradi2g23220.1, Bradi5g24050.1, Bradi3g43370.2, Bradi3g48435.1